Tyrosine Biosynthesis (PW327638)

Organism: Weissella confusa LBAE C39-2
Category: Metabolic
Propagated by homology from PW000806

Summary:
Tyrosine is one of the amino acid used in protein synthesis. The tyrosine biosynthesis pathways is connected with the chorismate biosynthesis pathway. Chorismate biosynthesis produce the chorismate, which can further be converted to prephenate by T-protein. Combined with cofactor, NAD, prephenate has been further converted to 4-Hydroxyphenylpyruvic acid by T-protein with generated NADH and carbon dioxide. Tyrosine aminotransferase catalyzes 4-Hydroxyphenylpyruvic acid to tyrosine, and also converts glutamic acid to oxoglutaric acid. Tyrosine will be further catalyzed into various molecules such as 2-iminoacetate, p-Cresol, 5'Deoxyadenosine and L-Methionine; or it will be exported from cell via the lysine exporter.